Pathway: Protein export - Brucella sp. JSBI001
KEGG pathway bruc03060
Organism: Brucella sp. JSBI001 (Prokaryotes > Bacteria > Alphaproteobacteria > Brucella)
Genes are placed on KEGG's reference pathway by orthology. The organism may not use every step.
Only part of this genome's gene assignments is listed here.
Class: Genetic Information Processing > Folding, sorting and degradation

## Genes
ffs (LJ361_00090): signal recognition particle 4.5S RNA [K01983]
secA (LJ361_21535): preprotein translocase subunit SecA [K03070; EC 7.4.2.8]
secB (LJ361_22315): preprotein translocase subunit SecB [K03071]
secE (LJ361_16685): preprotein translocase subunit SecE [K03073]
secG (LJ361_16140): preprotein translocase subunit SecG [K03075]
secY (LJ361_16515): preprotein translocase subunit SecY [K03076]
lepB (LJ361_02240): signal peptidase I [K03100; EC 3.4.21.89]
lepB (LJ361_03505): signal peptidase I [K03100; EC 3.4.21.89]
lspA (LJ361_00830): signal peptidase II [K03101; EC 3.4.23.36]
ffh (LJ361_21215): signal recognition particle subunit SRP54 [K03106; EC 3.6.5.4]
ftsY (LJ361_22020): fused signal recognition particle receptor [K03110]
tatB (LJ361_04910): sec-independent protein translocase protein TatB [K03117]
tatC (LJ361_04915): sec-independent protein translocase protein TatC [K03118]
yajC (LJ361_04945): preprotein translocase subunit YajC [K03210]
yidC (LJ361_19460): YidC/Oxa1 family membrane protein insertase [K03217]
secDF (LJ361_04950): SecD/SecF fusion protein [K12257]
secD (LJ361_17110): SecD/SecF fusion protein [K12257]
